One subsystem of AGORA2 Bacteroides vulgatus ERR2230128, a genome-scale metabolic model of Bacteroides vulgatus ERR2230128, version 2.01: 20 reactions and 18 genes.

1. 5-deoxyadenosine nuclosidase
   5-Deoxyadenosine + Water → 5-deoxyribose + Adenine  (cytosol)

2. acetylglutamate kinase, EC 2.7.2.8
   N-acetyl-L-glutamate(2-) + ATP → N-acetyl-L-gamma-glutamyl phosphate(3-) + ADP  (cytosol)
   Genes: ERR2230128.contigs.RAST.CDS.1176

3. acetylornithine transaminase, EC 2.6.1.11
   N(2)-acetyl-L-ornithine + 2-Oxoglutarate ⇌ 2-acetamido-5-oxopentanoate + L-glutamate  (cytosol)
   Genes: ERR2230128.contigs.RAST.CDS.3231

4. glutamate 5-kinase, EC 2.7.2.11
   ATP + L-glutamate → ADP + L-Glutamate 5-phosphate  (cytosol)
   Genes: ERR2230128.contigs.RAST.CDS.2349

5. Glutamate-5-semialdehyde dehydrogenase, reversible, EC 1.2.1.41
   L-Glutamate 5-phosphate + proton + Nicotinamide adenine dinucleotide phosphate - reduced ⇌ L-Glutamate 5-semialdehyde + Nicotinamide adenine dinucleotide phosphate + hydrogenphosphate  (cytosol)
   Genes: ERR2230128.contigs.RAST.CDS.2350

6. Adenosylmethionine Decarboxylase, EC 4.1.1.50
   S-Adenosyl-L-methionine + proton → S-Adenosylmethioninamine + Carbon dioxide  (cytosol)

7. amidase, EC 3.5.1.4
   4-Guanidinobutanamide + Water → 4-Guanidinobutanoate + Ammonium  (cytosol)
   Genes: ERR2230128.contigs.RAST.CDS.2067 or ERR2230128.contigs.RAST.CDS.1313

8. amidase, EC 3.5.1.4
   Water + 2-Phenylacetamide → Ammonium + phenylacetate  (cytosol)
   Genes: ERR2230128.contigs.RAST.CDS.1313 or ERR2230128.contigs.RAST.CDS.2067

9. amidase, EC 3.5.1.4
   Acetamide + Water → Acetate + Ammonium  (cytosol)
   Genes: ERR2230128.contigs.RAST.CDS.1313 or ERR2230128.contigs.RAST.CDS.2067

10. amidase, EC 3.5.1.4
   Acrylamide + Water → acrylate + Ammonium  (cytosol)
   Genes: ERR2230128.contigs.RAST.CDS.1313 or ERR2230128.contigs.RAST.CDS.2067

11. arginine decarboxylase, EC 4.1.1.19
   L-arginine + proton → agmatinium(2+) + Carbon dioxide  (cytosol)
   Genes: ERR2230128.contigs.RAST.CDS.1177

12. Agmantine deiminase, EC 3.5.3.12
   agmatinium(2+) + Water → N-Carbamoylputrescine + Ammonium  (cytosol)
   Genes: ERR2230128.contigs.RAST.CDS.2068

13. L-Erythro-4-Hydroxyglutamate:2-Oxoglutarate Aminotransferase, EC 2.6.1.1
   2-Oxoglutarate + erythro-4-hydroxy-L-glutamate(1-) → 4-hydroxy-2-oxoglutarate(2-) + L-glutamate  (cytosol)
   Genes: ERR2230128.contigs.RAST.CDS.1975 or ERR2230128.contigs.RAST.CDS.4407 or ERR2230128.contigs.RAST.CDS.1316 or ERR2230128.contigs.RAST.CDS.3378 or ERR2230128.contigs.RAST.CDS.4052

14. 2-dehydro-3-deoxy-phosphogluconate aldolase, EC 4.1.2.14
   4-hydroxy-2-oxoglutarate(2-) ⇌ glyoxylate + Pyruvate  (cytosol)
   Genes: ERR2230128.contigs.RAST.CDS.1356 and ERR2230128.contigs.RAST.CDS.1356

15. methylthioadenosine nucleosidase, EC 3.2.2.16
   5-Methylthioadenosine + Water → 5-Methylthio-D-ribose + Adenine  (cytosol)
   Genes: ERR2230128.contigs.RAST.CDS.1967 and ERR2230128.contigs.RAST.CDS.1967

16. ornithine transaminase, EC 2.6.1.13
   2-Oxoglutarate + Ornithine → L-Glutamate 5-semialdehyde + L-glutamate  (cytosol)
   Genes: ERR2230128.contigs.RAST.CDS.1256

17. L-ProlineNADP+ 5-oxidoreductase, EC 1.5.1.2
   Nicotinamide adenine dinucleotide phosphate + L-proline ⇌ 1-Pyrroline-5-carboxylate + 2 proton + Nicotinamide adenine dinucleotide phosphate - reduced  (cytosol)
   Genes: ERR2230128.contigs.RAST.CDS.3230

18. L-ProlineNAD+ 5-Oxidoreductase, EC 1.5.1.2, 1.5.99.8
   Nicotinamide adenine dinucleotide + L-proline → 1-Pyrroline-5-carboxylate + 2 proton + Nicotinamide adenine dinucleotide - reduced  (cytosol)
   Genes: ERR2230128.contigs.RAST.CDS.3230

19. Proline Dehydrogenase, EC 1.5.-.-, 1.5.99.8
   Flavin adenine dinucleotide oxidized + L-proline → 1-Pyrroline-5-carboxylate + Flavin adenine dinucleotide reduced + proton  (cytosol)
   Genes: ERR2230128.contigs.RAST.CDS.1032

20. Proline dehydrogenase (trans-4-Hydroxy-L-proline), EC 1.5.99.8
   trans-4-hydroxy-L-proline + Flavin adenine dinucleotide oxidized ⇌ L-1-Pyrroline-3-hydroxy-5-carboxylate + Flavin adenine dinucleotide reduced + proton  (cytosol)
   Genes: ERR2230128.contigs.RAST.CDS.1032

Subsystem: Arginine and proline metabolism